One subsystem of AGORA2 Acinetobacter baumannii AB 1594 8, a genome-scale metabolic model of Acinetobacter baumannii AB 1594 8, version 2.01: 18 reactions and 6 genes.

1. Hydrolysis of L-alanyl-L-aspartate, EC 3.4.11.23
   L-alanyl-L-aspartate + H2O <=> L-alanine + L-aspartate  (cytosol)
   Genes: (B743_RS0110285 or B743_RS0102855) or B743_RS0116865 or (B743_RS0103005 or B743_RS0113970) or B743_RS0118780

2. Hydrolysis of L-alanyl-L-glutamine, EC 3.4.11.23
   L-alanyl-L-glutamine + H2O <=> L-alanine + L-glutamine  (cytosol)
   Genes: (B743_RS0110285 or B743_RS0102855) or B743_RS0116865 or (B743_RS0113970 or B743_RS0103005) or B743_RS0118780

3. Hydrolysis of L-alanyl-L-glutamate, EC 3.4.11.23
   L-alanyl-L-glutamate + H2O <=> L-alanine + L-glutamate  (cytosol)
   Genes: (B743_RS0110285 or B743_RS0102855) or B743_RS0116865 or (B743_RS0103005 or B743_RS0113970) or B743_RS0118780

4. Hydrolysis of L-alanylglycine, EC 3.4.11.23
   L-alanylglycine + H2O <=> L-alanine + Glycine  (cytosol)
   Genes: (B743_RS0110285 or B743_RS0102855) or B743_RS0116865 or (B743_RS0113970 or B743_RS0103005) or B743_RS0118780

5. Hydrolysis of L-alanyl-L-histidine, EC 3.4.11.23
   L-alanyl-L-histidine + H2O <=> L-alanine + L-histidine  (cytosol)
   Genes: (B743_RS0102855 or B743_RS0110285) or B743_RS0116865 or (B743_RS0103005 or B743_RS0113970) or B743_RS0118780

6. Hydrolysis of L-alanyl-L-leucine, EC 3.4.11.23
   L-alanyl-L-leucine + H2O <=> L-alanine + L-leucine  (cytosol)
   Genes: (B743_RS0110285 or B743_RS0102855) or B743_RS0116865 or (B743_RS0113970 or B743_RS0103005) or B743_RS0118780

7. Hydrolysis of L-alanyl-L-threonine, EC 3.4.11.23
   L-alanyl-L-threonine + H2O <=> L-alanine + L-threonine  (cytosol)
   Genes: (B743_RS0110285 or B743_RS0102855) or B743_RS0116865 or (B743_RS0113970 or B743_RS0103005) or B743_RS0118780

8. Hydrolysis of L-methionyl-L-alanine, EC 3.4.11.23
   H2O + L-methionyl-L-alanine <=> L-alanine + L-methionine  (cytosol)
   Genes: (B743_RS0102855 or B743_RS0110285) or B743_RS0116865 or (B743_RS0103005 or B743_RS0113970) or B743_RS0118780

9. Hydrolysis of Glycyl-L-methionine, EC 3.4.11.23
   Glycyl-L-methionine + H2O <=> Glycine + L-methionine  (cytosol)
   Genes: (B743_RS0102855 or B743_RS0110285) or B743_RS0116865 or (B743_RS0113970 or B743_RS0103005) or B743_RS0118780

10. Hydrolysis of Glycyl-L-asparagine, EC 3.4.11.23
   Glycyl-L-asparagine + H2O <=> L-asparagine + Glycine  (cytosol)
   Genes: (B743_RS0102855 or B743_RS0110285) or B743_RS0116865 or (B743_RS0103005 or B743_RS0113970) or B743_RS0118780

11. Hydrolysis of Glycyl-L-aspartate, EC 3.4.11.23
   Glycyl-L-aspartate + H2O <=> L-aspartate + Glycine  (cytosol)
   Genes: (B743_RS0110285 or B743_RS0102855) or B743_RS0116865 or (B743_RS0113970 or B743_RS0103005) or B743_RS0118780

12. Hydrolysis of Glycyl-L-glutamine, EC 3.4.11.23
   Glycyl-L-glutamine + H2O <=> L-glutamine + Glycine  (cytosol)
   Genes: (B743_RS0102855 or B743_RS0110285) or B743_RS0116865 or (B743_RS0103005 or B743_RS0113970) or B743_RS0118780

13. Hydrolysis of Glycyl-L-glutamate, EC 3.4.11.23
   Glycyl-L-glutamate + H2O <=> L-glutamate + Glycine  (cytosol)
   Genes: (B743_RS0110285 or B743_RS0102855) or B743_RS0116865 or (B743_RS0113970 or B743_RS0103005) or B743_RS0118780

14. Hydrolysis of Glycylleucine, EC 3.4.11.2
   Glycylleucine + H2O <=> Glycine + L-leucine  (cytosol)
   Genes: (B743_RS0110285 or B743_RS0102855) or B743_RS0116865 or (B743_RS0103005 or B743_RS0113970) or B743_RS0118780

15. Hydrolysis of Glycylphenylalanine, EC 3.4.11.2
   Glycylphenylalanine + H2O <=> Glycine + L-phenylalanine  (cytosol)
   Genes: (B743_RS0102855 or B743_RS0110285) or B743_RS0116865 or (B743_RS0103005 or B743_RS0113970) or B743_RS0118780

16. Hydrolysis of Prolylglycine, EC 3.4.13.18
   Glycylproline + H2O <=> Glycine + L-proline  (cytosol)
   Genes: (B743_RS0102855 or B743_RS0110285) or B743_RS0116865 or (B743_RS0113970 or B743_RS0103005) or B743_RS0118780

17. Hydrolysis of Glycyl-L-tyrosine, EC 3.4.11.23
   Glycyl-L-tyrosine + H2O <=> Glycine + L-tyrosine  (cytosol)
   Genes: (B743_RS0102855 or B743_RS0110285) or B743_RS0116865 or (B743_RS0103005 or B743_RS0113970) or B743_RS0118780

18. Gly-Cys aminopeptidase
   Gly-Cys + H2O => L-cysteine + Glycine  (cytosol)
   Genes: (B743_RS0110285 or B743_RS0102855) or B743_RS0116865 or (B743_RS0113970 or B743_RS0103005) or B743_RS0118780

Subsystem: Peptide metabolism